One subsystem of SRR9206459.asm1 (Gibbons-Lab/2021_microbiome_course_data), a genome-scale metabolic model of an organism or community that the file does not name: 10 reactions and 6 genes.
The model file names no subsystems; reactions are grouped by the subsystem or pathway that their identifiers have in BiGG, VMH, KEGG or MetaCyc, so a group may be only a fragment of its pathway.

reaction | equation | compartment | EC | gene rule | PMID
3  nucleotidase  guanosine 3  phosphate | Guanosine 3 phosphate + H2O <-> Guanosine + Phosphate | cytosol | 3.1.3.6 | k141_48_270 | -
Deoxycytidine kinase | ATP + Deoxycytidine -> ADP + DCMP + H+ | cytosol | 2.7.1.145, 2.7.1.213, 2.7.1.74 | k141_55_32 | -
Deoxyinosine kinase | ATP + Deoxyinosine -> ADP + DIMP C10H12N4O7P + H+ | cytosol | - | k141_14_38 | -
NAD kinase  GTP | GTP + NAD+ -> GDP + H+ + NADP+ | cytosol | 2.7.1.23 | k141_34_15 | -
NAD kinase  dATP | DATP + NAD+ -> DADP + H+ + NADP+ | cytosol | 2.7.1.23 | k141_34_15 | -
NAD kinase  dGTP | DGTP + NAD+ -> DGDP + H+ + NADP+ | cytosol | 2.7.1.23 | k141_34_15 | -
NAD kinase  dCTP | DCTP + NAD+ -> DCDP + H+ + NADP+ | cytosol | 2.7.1.23 | k141_34_15 | -
NAD kinase  dTTP | DTTP + NAD+ -> DTDP + H+ + NADP+ | cytosol | 2.7.1.23 | k141_34_15 | -
Phosphoribosylformylglycinamidine synthase | ATP + N2-Formyl-N1-(5-phospho-D-ribosyl)glycinamide + L-Glutamine + H2O -> ADP + 2-(Formamido)-N1-(5-phospho-D-ribosyl)acetamidine + L-Glutamate + 2 H+ + Phosphate | cytosol | 6.3.5.3 | k141_2_20 | -
Phosphoribosylaminoimidazole synthetase | ATP + 2-(Formamido)-N1-(5-phospho-D-ribosyl)acetamidine -> ADP + 5-amino-1-(5-phospho-D-ribosyl)imidazole + H+ + Phosphate | cytosol | 6.3.3.1 | k141_2_17 | -

Genes: k141_48_270, k141_55_32, k141_14_38, k141_34_15, k141_2_17, k141_2_20

Subsystem: Nucleotides and nucleic acids